AGORA2 Streptococcus agalactiae GB00887: Pyruvate metabolism
Organism: Streptococcus agalactiae GB00887
23 reactions and 37 genes.

- Aminoacetaldehyde + H2O + NAD+ <-> Glycine + 2 H+ + NADH in the cytosol. aldehyde dehydrogenase (aminoacetaldehyde, nad[c]) (EC 1.2.1.3), encoded by WP_000323650.1.
- Acetate + ATP <-> Acetyl phosphate + ADP in the cytosol. acetate kinase (EC 2.7.2.1), encoded by SAG0345_RS115870 or WP_000047535.1.
- Acetyl-CoA + phosphate <-> Acetyl phosphate + CoA in the cytosol. phosphotransacetylase (EC 2.3.1.8), encoded by SAG0345_RS115270 or WP_032455489.1.
- (R)-Acetoin + NAD+ -> Diacetyl + H+ + NADH in the cytosol. acetoin dehydrogenase (EC 1.1.1.5), encoded by SAG0345_RS112650.
- (R)-Acetoin <-> (S)-Acetoin in the cytosol. (R)-Acetoin racemase, encoded by WP_000106179.1 or SAG0345_RS119205.
- D-Glyceraldehyde + H+ + NADH <-> Glycerol + NAD+ in the cytosol. alcohol dehydrogenase (glycerol) (EC 1.1.1.1), encoded by SAG0345_RS117225 or SAG0345_RS117230 or QOR44_RS07990.
- L-lactate -> Acetaldehyde + Formate in the cytosol. S lactate acetaldehyde lyase formate forming, encoded by SAG0345_RS116695.
- Acetaldehyde + CoA + NAD+ <-> Acetyl-CoA + H+ + NADH in the cytosol. acetaldehyde dehydrogenase (acetylating) (EC 1.2.1.10), encoded by SAG0345_RS117230.
- Acetyl-CoA + Carboxybiotin-carboxyl-carrier protein -> Holocarboxylase (biotin covalent bound to Lys residue of apoC) + Malonyl-CoA in the cytosol. Acetyl-CoA:carbon-dioxide ligase (ADP-forming) (EC 6.4.1.2), encoded by SAG0345_RS116985 and SAG0345_RS116980.
- 2 Ferricytochrome c + L-lactate -> 2 Ferrocytochrome C + 2 H+ + Pyruvate in the cytosol. L-Lactate dehydrogenase, irreversible, encoded by QOR44_RS04470 or WP_000197051.1 or SAG0345_RS114555 or SAG0345_RS110660.
- 2-Oxobutanoate + H+ + Pyruvate -> (S)-2-Aceto-2-hydroxybutanoate + CO2 in the cytosol. 2-aceto-2-hydroxybutanoate synthase (EC 2.2.1.6), encoded by alsS.
- D-lactate + NAD+ <-> H+ + NADH + Pyruvate in the cytosol. D-Lactate Dehydrogenase (EC 1.1.1.28), encoded by SAG0345_RS118720 or SAG0345_RS118720.
- CoA + Pyruvate -> Acetyl-CoA + Formate in the cytosol. pyruvate formate lyase (EC 2.3.1.54), encoded by (SAG0345_RS114305 or SAG0345_RS119800) or (SAG0345_RS111965 or SAG0345_RS119770).
- L-lactate + Ubiquinone-8 -> Pyruvate + Ubiquinol-8 in the cytosol. L-Lactate dehydrogenase (ubiquinone) (EC 1.1.2.3), encoded by WP_000197051.1 or SAG0345_RS114555 or QOR44_RS04470 or SAG0345_RS110660.
- L-lactate + Menaquinone 8 -> Menaquinol 8 + Pyruvate in the cytosol. L-Lactate dehydrogenase (menaquinone) (EC 1.1.2.3), encoded by SAG0345_RS110660 or QOR44_RS04470 or WP_000197051.1 or SAG0345_RS114555.
- L-malate + NADP+ -> CO2 + NADPH + Pyruvate in the cytosol. Malic Enzyme (NADP) (EC 1.1.1.40), encoded by SAG0345_RS111055.
- H+ + Oxaloacetate + phosphate <-> CO2 + H2O + Phosphoenolpyruvate in the cytosol. phosphoenolpyruvate carboxylase, reversible (EC 4.1.1.31), encoded by WP_000019277.1 or SAG0345_RS118410.
- glycerone + Phosphoenolpyruvate -> Dihydroxyacetone phosphate + Pyruvate in the cytosol. Dihydroxyacetone phosphotransferase (EC 2.7.1.121), encoded by SAG0345_RS113935 or SAG0345_RS113935 or SAG0345_RS113930 or SAG0345_RS113925.
- Acetate + Diphosphate -> Acetyl phosphate + phosphate in the cytosol. Pyrophosphate:acetate phosphotransferase, encoded by arcC or SAG0345_RS116270 or WP_000237848.1 or SAG0345_RS116475.
- 2 Ferricytochrome c + D-lactate -> 2 Ferrocytochrome C + 2 H+ + Pyruvate in the cytosol. D-Lactate dehydrogenase irreversible (EC 1.1.2.4, 1.1.2.5), encoded by SAG0345_RS118720.
- H2O + (R)-S-lactoylglutathionate(1-) -> Reduced glutathione + H+ + D-lactate in the cytosol. Hydroxyacylglutathione Hydrolase (EC 3.1.2.6), encoded by SAG0345_RS112645.
- Reduced glutathione + methylglyoxal -> (R)-S-lactoylglutathionate(1-) in the cytosol. Lactoylglutathione Lyase (EC 4.4.1.5), encoded by gloA or SAG0345_RS113190.
- D-lactate + Ubiquinone-8 -> Pyruvate + Ubiquinol-8 in the cytosol. D-lactate dehydrogenase (EC 1.1.2.4), encoded by SAG0345_RS118720.

Genes: WP_000323650.1, SAG0345_RS117230, SAG0345_RS116985, SAG0345_RS116980, alsS, SAG0345_RS115870, WP_000047535.1, SAG0345_RS112650, WP_000106179.1, SAG0345_RS119205, SAG0345_RS117225, QOR44_RS07990, SAG0345_RS113935, SAG0345_RS113930, SAG0345_RS113925, SAG0345_RS118720, SAG0345_RS112645, SAG0345_RS116695, gloA, SAG0345_RS113190, QOR44_RS04470, WP_000197051.1, SAG0345_RS114555, SAG0345_RS110660, SAG0345_RS111055, SAG0345_RS114305, SAG0345_RS119800, SAG0345_RS111965, SAG0345_RS119770, WP_000019277.1, SAG0345_RS118410, arcC, SAG0345_RS116270, WP_000237848.1, SAG0345_RS116475, SAG0345_RS115270, WP_032455489.1